coenzyme A biosynthesis I (prokaryotic) in an organism that the file does not name
Subsystem of halo_metacycmodel_50 (Halo-GEM), a genome-scale metabolic model of an organism that the file does not name. It holds 4 reactions and 3 genes.

1. phosphopantothenoylcysteine synthetase, EC 6.3.2.5
   (R)-4'-phosphopantothenate + CTP + L-cysteine → CMP + diphosphate + H+ + (R)-4'-phosphopantothenoyl-L-cysteine  (system)
   Genes: g2442

2. phosphopantothenoylcysteine decarboxylase;4'-phosphopantothenoylcysteine decarboxylase, EC 4.1.1.36
   H+ + (R)-4'-phosphopantothenoyl-L-cysteine → CO2 + 4'-phosphopantetheine  (system)
   Genes: g2442

3. 4'-phosphopantetheine adenylyltransferase;pantetheine-phosphate adenylyltransferase;4'-phosphopantotheine adenylyltransferase, EC 2.7.7.3
   ATP + 4'-phosphopantetheine + H+ → 3'-dephospho-CoA + diphosphate  (system)
   Genes: g1222

4. dephospho-CoA kinase, EC 2.7.1.24
   ATP + 3'-dephospho-CoA → ADP + CoA + H+  (system)
   Genes: g0029